Rectum.out.p_ctg.gfa.seq.fa.len.circular.fa.143 (ParkinsonLab/ChickenGIT_modeling): ethanol degradation II
Organism: an organism or community that the file does not name
43 reactions and 3 genes.

1. 2,5-dioxopentanoate:NADP+ 5-oxidoreductase, EC 1.2.1.26
   H2O + NADP + 2,5-Dioxopentanoate <=> 2 H+ + NADPH + 2-Oxoglutarate  (cytosol)
   Genes: Rectum_out_p_ctg_gfa_seq_fa_len_circular_806225_804798
   KEGG R00264; MetaNetX MNXR106443

2. Ethanol:NAD+ oxidoreductase, EC 1.1.1.1
   NAD + Ethanol <=> H+ + NADH + Acetaldehyde  (cytosol)
   Genes: Rectum_out_p_ctg_gfa_seq_fa_len_circular_1252380_1249810 or Rectum_out_p_ctg_gfa_seq_fa_len_circular_805811_803553
   KEGG R00754; MetaNetX MNXR95725

3. Acetaldehyde:NAD+ oxidoreductase, EC 1.2.1.5
   H2O + NAD + Acetaldehyde => 2 H+ + NADH + Acetate  (cytosol)
   Genes: Rectum_out_p_ctg_gfa_seq_fa_len_circular_806225_804798
   KEGG R00710; MetaNetX MNXR95749

4. Acetate:CoA ligase (AMP-forming), EC 6.2.1.1
   ATP + CoA + Acetate => PPi + H+ + AMP + Acetyl-CoA  (cytosol)
   KEGG R00235; MetaNetX MNXR95413

5. ATP:acetate adenylyltransferase, EC 6.2.1.1
   ATP + Acetate => PPi + Acetyl adenylate  (cytosol)
   KEGG R00316; MetaNetX MNXR105307

6. acetyl adenylate:CoA acetyltransferase, EC 6.2.1.1
   CoA + Acetyl adenylate => H+ + AMP + Acetyl-CoA  (cytosol)
   KEGG R00236; MetaNetX MNXR105304

7. 3-aminopropanal:NAD+ oxidoreductase, EC 1.2.1.19, 1.5.1.35
   2 H+ + NADH + beta-Alanine <=> H2O + NAD + 3-Aminopropanal  (cytosol)
   Genes: Rectum_out_p_ctg_gfa_seq_fa_len_circular_806225_804798
   KEGG R00904; MetaNetX MNXR95748

8. Glycerol:NAD+ oxidoreductase, EC 1.1.1.1
   NAD + Glycerol <=> H+ + NADH + D-Glyceraldehyde  (cytosol)
   Genes: Rectum_out_p_ctg_gfa_seq_fa_len_circular_1252380_1249810 or Rectum_out_p_ctg_gfa_seq_fa_len_circular_805811_803553
   KEGG R01036; MetaNetX MNXR95709

9. D-Glyceraldehyde:NAD+ oxidoreductase, EC 1.2.1.3, 1.1.1.70
   H2O + NAD + D-Glyceraldehyde => 2 H+ + NADH + Glycerate  (cytosol)
   Genes: Rectum_out_p_ctg_gfa_seq_fa_len_circular_806225_804798
   KEGG R01752; MetaNetX MNXR100310

10. 4-Aminobutyraldehyde:NAD+ oxidoreductase, EC 1.2.1.3, 1.1.1.70
   H2O + NADP + 4-Aminobutanal => 2 H+ + NADPH + GABA  (cytosol)
   Genes: Rectum_out_p_ctg_gfa_seq_fa_len_circular_806225_804798
   KEGG R01986; MetaNetX MNXR94991

11. Retinol:NAD+ oxidoreductase, EC 1.1.1.1
   NAD + Retinol <=> H+ + NADH + Retinal  (cytosol)
   Genes: Rectum_out_p_ctg_gfa_seq_fa_len_circular_1252380_1249810 or Rectum_out_p_ctg_gfa_seq_fa_len_circular_805811_803553
   KEGG R02124; MetaNetX MNXR103439

12. Propane-1,3-diol:NAD+ 1-oxidoreductase, EC 1.1.1.1
   H+ + NADH + Propanal <=> NAD + Optal  (cytosol)
   Genes: Rectum_out_p_ctg_gfa_seq_fa_len_circular_1252380_1249810 or Rectum_out_p_ctg_gfa_seq_fa_len_circular_805811_803553
   KEGG R02377; MetaNetX MNXR95727

13. 4-aminobutanal:NAD+ 1-oxidoreductase, EC 1.2.1.19, 1.5.1.35
   H2O + NAD + 4-Aminobutanal => 2 H+ + NADH + GABA  (cytosol)
   Genes: Rectum_out_p_ctg_gfa_seq_fa_len_circular_806225_804798
   KEGG R02549; MetaNetX MNXR95191

14. Phenylethylalcohol:NAD+ oxidoreductase, EC 1.1.1.1
   NAD + 2-phenylethanol <=> H+ + NADH + alpha-Tolualdehyde  (cytosol)
   Genes: Rectum_out_p_ctg_gfa_seq_fa_len_circular_1252380_1249810 or Rectum_out_p_ctg_gfa_seq_fa_len_circular_805811_803553
   KEGG R02611; MetaNetX MNXR95722

15. Indole-3-acetaldehyde:NAD+ oxidoreductase, EC 1.2.1.3, 1.1.1.70
   H2O + NAD + Indoleacetaldehyde <=> 2 H+ + NADH + Indoleacetate  (cytosol)
   Genes: Rectum_out_p_ctg_gfa_seq_fa_len_circular_806225_804798
   KEGG R02678; MetaNetX MNXR95744

16. 2-Propyn-1-al:NAD+ oxidoreductase, EC 1.2.1.3, 1.1.1.70
   H2O + NAD + 2-Propyn-1-al <=> 2 H+ + NADH + Propynoate  (cytosol)
   Genes: Rectum_out_p_ctg_gfa_seq_fa_len_circular_806225_804798
   KEGG R02940; MetaNetX MNXR107839

17. D-Glucuronolactone:NAD+ oxidoreductase, EC 1.2.1.3, 1.1.1.70
   2 H2O + NAD + Glucurone => 3 H+ + NADH + D-Glucarate  (cytosol)
   Genes: Rectum_out_p_ctg_gfa_seq_fa_len_circular_806225_804798
   KEGG R02957; MetaNetX MNXR95753

18. 4-Trimethylammoniobutanal:NAD+ 1-oxidoreductase, EC 1.2.1.3, 1.1.1.70
   H2O + NAD + 4-Trimethylammoniobutanal <=> 2 H+ + NADH + gamma-butyrobetaine  (cytosol)
   Genes: Rectum_out_p_ctg_gfa_seq_fa_len_circular_806225_804798
   KEGG R03283; MetaNetX MNXR108074

19. 3,4-Dihydroxyphenylacetaldehyde:NAD+ oxidoreductase, EC 1.2.1.5
   H2O + NAD + Protocatechuatealdehyde <=> 2 H+ + NADH + Homoprotocatechuate  (cytosol)
   Genes: Rectum_out_p_ctg_gfa_seq_fa_len_circular_806225_804798
   KEGG R03300; MetaNetX MNXR94831

20. (S)-Methylmalonate semialdehyde:NAD+ oxidoreductase, EC 1.2.1.3, 1.1.1.70
   H2O + NAD + 3-Oxo-2-methylpropanoate <=> 2 H+ + NADH + Methylmalonate  (cytosol)
   Genes: Rectum_out_p_ctg_gfa_seq_fa_len_circular_806225_804798

21. Imidazole acetaldehyde:NAD+ oxidoreductase, EC 1.2.1.3, 1.1.1.70
   H2O + NAD + Imidazole acetaldehyde <=> 2 H+ + NADH + 4-Imidazoleacetate  (cytosol)
   Genes: Rectum_out_p_ctg_gfa_seq_fa_len_circular_806225_804798
   KEGG R04065; MetaNetX MNXR95745

22. 4-Hydroxyphenylethanol:NAD+ oxidoreductase, EC 1.1.1.1
   NAD + Tyrosol <=> H+ + NADH + 4-Hydroxyphenylacetaldehyde  (cytosol)
   Genes: Rectum_out_p_ctg_gfa_seq_fa_len_circular_1252380_1249810 or Rectum_out_p_ctg_gfa_seq_fa_len_circular_805811_803553
   KEGG R04304; MetaNetX MNXR108795

23. rxn03282, EC 1.1.1.1
   NAD + 5beta-Cholestane-3alpha,7alpha,26-triol <=> H+ + NADH + 3alpha,7alpha-Dihydroxy-5beta-cholestan-26-al  (cytosol)
   Genes: Rectum_out_p_ctg_gfa_seq_fa_len_circular_1252380_1249810 or Rectum_out_p_ctg_gfa_seq_fa_len_circular_805811_803553
   KEGG R04805; MetaNetX MNXR109129

24. 3alpha,7alpha-Dihydroxy-5beta-cholestan-26-al:NAD+ oxidoreductase, EC 1.2.1.3, 1.1.1.70
   H2O + NAD + 3alpha,7alpha-Dihydroxy-5beta-cholestan-26-al <=> 2 H+ + NADH + 3alpha,7alpha-Dihydroxy-5beta-cholestanate  (cytosol)
   Genes: Rectum_out_p_ctg_gfa_seq_fa_len_circular_806225_804798
   KEGG R04506; MetaNetX MNXR108934

25. 3,4-Dihydroxyphenylethyleneglycol:NAD+ oxidoreductase, EC 1.1.1.1
   NAD + 3,4-Dihydroxyphenylethyleneglycol <=> H+ + NADH + 3,4-Dihydroxymandelaldehyde  (cytosol)
   Genes: Rectum_out_p_ctg_gfa_seq_fa_len_circular_1252380_1249810 or Rectum_out_p_ctg_gfa_seq_fa_len_circular_805811_803553
   KEGG R04880; MetaNetX MNXR94833

26. 3,4-Dihydroxymandelaldehyde:NAD+ oxidoreductase, EC 1.2.1.5
   H2O + NAD + 3,4-Dihydroxymandelaldehyde <=> 2 H+ + NADH + Dihydroxymandelic acid  (cytosol)
   Genes: Rectum_out_p_ctg_gfa_seq_fa_len_circular_806225_804798
   KEGG R04882; MetaNetX MNXR109188

27. 3-Methoxy-4-hydroxyphenylglycolaldehyde:NAD+ oxidoreductase, EC 1.2.1.5
   H2O + NAD + 3-Methoxy-4-hydroxyphenylglycolaldehyde <=> 2 H+ + NADH + Vanillylmandelic acid  (cytosol)
   Genes: Rectum_out_p_ctg_gfa_seq_fa_len_circular_806225_804798
   KEGG R04891; MetaNetX MNXR109196

28. 5-Hydroxyindoleacetaldehyde:NAD+ oxidoreductase, EC 1.2.1.3, 1.1.1.70
   H2O + NAD + 5-Hydroxyindoleacetaldehyde <=> 2 H+ + NADH + 5-Hydroxyindoleacetate  (cytosol)
   Genes: Rectum_out_p_ctg_gfa_seq_fa_len_circular_806225_804798
   KEGG R04903; MetaNetX MNXR109205

29. N4-Acetylaminobutanal:NAD+ oxidoreductase, EC 1.2.1.3, 1.1.1.70
   H2O + NAD + N4-Acetylaminobutanal <=> 2 H+ + NADH + 4-Acetamidobutanoate  (cytosol)
   Genes: Rectum_out_p_ctg_gfa_seq_fa_len_circular_806225_804798
   KEGG R05050; MetaNetX MNXR101805

30. Chloroacetaldehyde:NAD+ oxidoreductase, EC 1.2.1.3, 1.1.1.70
   H2O + NAD + 2-Chloroethanal <=> 2 H+ + NADH + Chloroacetic acid  (cytosol)
   Genes: Rectum_out_p_ctg_gfa_seq_fa_len_circular_806225_804798
   KEGG R05286; MetaNetX MNXR109457

31. 3-Methylbutanol:NAD(P) oxidoreductase, EC 1.1.1.1
   NAD + Isoamyl alcohol <=> H+ + NADH + 3-Methylbutanal  (cytosol)
   Genes: Rectum_out_p_ctg_gfa_seq_fa_len_circular_1252380_1249810 or Rectum_out_p_ctg_gfa_seq_fa_len_circular_805811_803553
   MetaNetX MNXR95720

32. Aldehyde:NAD+ oxidoreductase, EC 1.2.1.3, 1.1.1.70
   H2O + NAD + Perillaldehyde <=> 2 H+ + NADH + Perillic acid  (cytosol)
   Genes: Rectum_out_p_ctg_gfa_seq_fa_len_circular_806225_804798
   KEGG R06366; MetaNetX MNXR110183

33. 1-hydroxymethylnaphthalene:NAD+ oxidoreductase, EC 1.1.1.1
   NAD + 1-Naphthalenemethanol <=> H+ + NADH + 1-Naphthaldehyde  (cytosol)
   Genes: Rectum_out_p_ctg_gfa_seq_fa_len_circular_1252380_1249810 or Rectum_out_p_ctg_gfa_seq_fa_len_circular_805811_803553
   KEGG R06917; MetaNetX MNXR110642

34. (2-naphthyl)methanol:NAD+ oxidoreductase, EC 1.1.1.1
   NAD + (2-Naphthyl)methanol <=> H+ + NADH + 2-Naphthaldehyde  (cytosol)
   Genes: Rectum_out_p_ctg_gfa_seq_fa_len_circular_1252380_1249810 or Rectum_out_p_ctg_gfa_seq_fa_len_circular_805811_803553
   KEGG R06927; MetaNetX MNXR110652

35. Trichloroethanol:NAD+ oxidoreductase, EC 1.1.1.1
   H+ + NADH + Chloral hydrate => H2O + NAD + Trichloroethanol  (cytosol)
   Genes: Rectum_out_p_ctg_gfa_seq_fa_len_circular_1252380_1249810 or Rectum_out_p_ctg_gfa_seq_fa_len_circular_805811_803553
   KEGG R07105; MetaNetX MNXR110813

36. 1-octanal dehydrogenase (NAD+), EC 1.2.1.3, 1.1.1.70
   H2O + NAD + octanal <=> 2 H+ + NADH + octanoate  (cytosol)
   Genes: Rectum_out_p_ctg_gfa_seq_fa_len_circular_806225_804798
   MetaNetX MNXR95760

37. fatty aldehyde dehydrogenase, EC 1.2.1.3, 1.1.1.70
   H2O + NAD + 1-Octanal <=> 2 H+ + NADH + octanoate  (cytosol)
   Genes: Rectum_out_p_ctg_gfa_seq_fa_len_circular_806225_804798

38. alcophosphamide:NAD+ oxidoreductase, EC 1.1.1.1
   H+ + NADH + Aldophosphamide <=> NAD + Alcophosphamide  (cytosol)
   Genes: Rectum_out_p_ctg_gfa_seq_fa_len_circular_1252380_1249810 or Rectum_out_p_ctg_gfa_seq_fa_len_circular_805811_803553
   KEGG R08281; MetaNetX MNXR111836

39. 2-phenyl-1,3-propanediol monocarbamate:NAD+ oxidoreductase, EC 1.1.1.1
   NAD + 2-Phenyl-1,3-propanediol monocarbamate <=> H+ + NADH + 3-Carbamoyl-2-phenylpropionaldehyde  (cytosol)
   Genes: Rectum_out_p_ctg_gfa_seq_fa_len_circular_1252380_1249810 or Rectum_out_p_ctg_gfa_seq_fa_len_circular_805811_803553
   KEGG R08306; MetaNetX MNXR111858

40. 4-hydroxy-5-phenyltetrahydro-1,3-oxazin-2-one:NAD+ oxidoreductase, EC 1.1.1.1
   NAD + 4-Hydroxy-5-phenyltetrahydro-1,3-oxazin-2-one <=> H+ + NADH + 5-Phenyl-1,3-oxazinane-2,4-dione  (cytosol)
   Genes: Rectum_out_p_ctg_gfa_seq_fa_len_circular_1252380_1249810 or Rectum_out_p_ctg_gfa_seq_fa_len_circular_805811_803553
   KEGG R08310; MetaNetX MNXR111862

41. trans-3-Chloro-2-propene-1-ol:NAD+ oxidoreductase, EC 1.1.1.1
   NAD + trans-3-Chloro-2-propene-1-ol <=> H+ + NADH + 3-Chloroallyl aldehyde  (cytosol)
   Genes: Rectum_out_p_ctg_gfa_seq_fa_len_circular_1252380_1249810 or Rectum_out_p_ctg_gfa_seq_fa_len_circular_805811_803553
   KEGG R05233; MetaNetX MNXR109409

42. cis-3-Chloro-2-propene-1-ol:NAD+ oxidoreductase, EC 1.1.1.1
   NAD + cis-3-Chloro-2-propene-1-ol <=> H+ + NADH + cis-3-Chloroallyl aldehyde  (cytosol)
   Genes: Rectum_out_p_ctg_gfa_seq_fa_len_circular_1252380_1249810 or Rectum_out_p_ctg_gfa_seq_fa_len_circular_805811_803553
   KEGG R05234; MetaNetX MNXR109410

43. 3-Butyn-1-al:NAD+ oxidoreductase, EC 1.2.1.3, 1.1.1.70
   H2O + NAD + 3-Butyn-1-al <=> 2 H+ + NADH + 3-Butynoate  (cytosol)
   Genes: Rectum_out_p_ctg_gfa_seq_fa_len_circular_806225_804798

Genes: Rectum_out_p_ctg_gfa_seq_fa_len_circular_806225_804798, Rectum_out_p_ctg_gfa_seq_fa_len_circular_1252380_1249810, Rectum_out_p_ctg_gfa_seq_fa_len_circular_805811_803553